Nucleotides in an organism or community that the file does not name
Subsystem of SRR9206189.asm1 (Gibbons-Lab/2021_microbiome_course_data), a genome-scale metabolic model of an organism or community that the file does not name. It holds 7 reactions and 7 genes.
The model file names no subsystems; reactions are grouped by the subsystem or pathway that their identifiers have in BiGG, VMH, KEGG or MetaCyc, so a group may be only a fragment of its pathway.

1. Adenylate kinase (d form) (ADKd)
   DAMP + DATP <-> 2 DADP  (cytosol)
   Genes: k141_66_64
   MetaNetX MNXR95454

2. 3'-Phospho-5'-adenylyl sulfate 3'-phosphohydrolase (BPNT2), EC 3.1.3.7
   H2O + 3'-Phosphoadenylyl sulfate -> Adenosine 5'-phosphosulfate + Phosphate  (cytosol)
   Genes: k141_43_13
   KEGG R00508; MetaNetX MNXR96322

3. Adenylate kinase (CPK1)
   CMP + CTP <-> 2 CDP  (cytosol)
   Genes: k141_66_64
   MetaNetX MNXR96876

4. Adenylate kinase (CYTK2_1)
   CTP + DCMP <-> CDP + DCDP  (cytosol)
   Genes: k141_66_64
   MetaNetX MNXR97054

5. Nucleoside-diphosphatase (dUDP) (NDP8), EC 3.6.1.23
   DUDP + H2O -> DUMP + H+ + Phosphate  (cytosol)
   Genes: k141_72_17
   MetaNetX MNXR101932

6. Nucleoside-diphosphate kinase (ATP dIDP) (NDPK10), EC 2.7.4.6
   ATP + DIDP; 2'-deoxyinosine-5'-diphosphate(3-) <-> ADP + DITP(4-)  (cytosol)
   Genes: k141_46_91 or k141_66_64
   Rhea 30939, 30940; KEGG R03530; MetaNetX MNXR101934

7. Sulfate adenylyltransferase (SADT), EC 2.7.7.4
   ATP + H+ + Sulfate -> Adenosine 5'-phosphosulfate + Diphosphate  (cytosol)
   Genes: k141_43_15 or (k141_43_16 and k141_43_17)
   Rhea 18133, 18134; KEGG R00529; MetaNetX MNXR104240